# Carbon metabolism - Salinivirga cyanobacteriivorans
KEGG pathway blq01200
Organism: Salinivirga cyanobacteriivorans (Prokaryotes > Bacteria > Bacteroidota > Salinivirga)
Derived from the reference map by orthology, which does not show that the pathway is active here.
Class: Pathway map

Glycolysis (Embden-Meyerhof pathway), glucose => pyruvate (module M00001, complete in this genome)
Step 1: alpha-D-Glucose => alpha-D-Glucose 6-phosphate. ATP + alpha-D-Glucose <=> ADP + alpha-D-Glucose 6-phosphate (R01786, EC 2.7.1.2). Catalysed by glucokinase: glkA (L21SP5_01001). Alternatively: Polyphosphate + alpha-D-Glucose <=> Polyphosphate + alpha-D-Glucose 6-phosphate (R02189, EC 2.7.1.63). Catalysed by polyphosphate glucokinase: ppgK (L21SP5_00580).
Step 2: alpha-D-Glucose 6-phosphate <=> D-Fructose 6-phosphate (R13199, EC 5.3.1.9). Catalysed by glucose-6-phosphate isomerase: pgi (L21SP5_01185).
Step 3: D-Fructose 6-phosphate => D-Fructose 1,6-bisphosphate. ATP + D-Fructose 6-phosphate <=> ADP + D-Fructose 1,6-bisphosphate (R00756, EC 2.7.1.11). Catalysed by ATP-dependent phosphofructokinase / diphosphate-dependent phosphofructokinase: pfp_1 (L21SP5_00726), pfp_2 (L21SP5_01144), pfkA1 (L21SP5_03337).
Step 4: D-Fructose 1,6-bisphosphate <=> Glycerone phosphate + D-Glyceraldehyde 3-phosphate (R01068, EC 4.1.2.13). Catalysed by fructose-bisphosphate aldolase, class II: fbaA (L21SP5_03717); fructose-bisphosphate aldolase, class I: fbaB (L21SP5_01671).
Step 5: Glycerone phosphate <=> D-Glyceraldehyde 3-phosphate. D-Glyceraldehyde 3-phosphate <=> Glycerone phosphate (R01015, EC 5.3.1.1). Catalysed by triosephosphate isomerase (TIM): pgk_tpi (L21SP5_00032).
Step 6: D-Glyceraldehyde 3-phosphate <=> 3-Phospho-D-glyceroyl phosphate. D-Glyceraldehyde 3-phosphate + Orthophosphate + NAD+ <=> 3-Phospho-D-glyceroyl phosphate + NADH + H+ (R01061, EC 1.2.1.12). Catalysed by glyceraldehyde 3-phosphate dehydrogenase (phosphorylating): gap (L21SP5_02517).
Step 7: 3-Phospho-D-glyceroyl phosphate <=> 3-Phospho-D-glycerate. ATP + 3-Phospho-D-glycerate <=> ADP + 3-Phospho-D-glyceroyl phosphate (R01512, EC 2.7.2.3). Catalysed by phosphoglycerate kinase: pgk (L21SP5_01910).
Step 8: 3-Phospho-D-glycerate <=> 2-Phospho-D-glycerate. 2-Phospho-D-glycerate <=> 3-Phospho-D-glycerate (R01518, EC 5.4.2.12). Catalysed by 2,3-bisphosphoglycerate-independent phosphoglycerate mutase: gpmI (L21SP5_01793).
Step 9: 2-Phospho-D-glycerate <=> Phosphoenolpyruvate. 2-Phospho-D-glycerate <=> Phosphoenolpyruvate + H2O (R00658, EC 4.2.1.11). Catalysed by enolase 1/2/3: eno (L21SP5_03070).
Step 10: Phosphoenolpyruvate => Pyruvate. ATP + Pyruvate <=> ADP + Phosphoenolpyruvate (R00200, EC 2.7.1.40). Catalysed by pyruvate kinase: pyk (L21SP5_02866).

Citrate cycle (TCA cycle, Krebs cycle) (module M00009, complete in this genome)
Step 1: Acetyl-CoA + Oxaloacetate <=> Citrate. Citrate + CoA <=> Acetyl-CoA + H2O + Oxaloacetate (R00351, EC 2.3.3.1). Catalysed by citrate synthase: gltA2 (L21SP5_02619).
Step 2: Citrate => Isocitrate. Citrate <=> cis-Aconitate + H2O (R01325, EC 4.2.1.3). Catalysed by aconitate hydratase: acn (L21SP5_02620), dmdA (L21SP5_03774). Then: Isocitrate <=> cis-Aconitate + H2O (R01900, EC 4.2.1.3). Catalysed by aconitate hydratase: acn, dmdA. Alternatively: Citrate <=> Isocitrate (R01324, EC 4.2.1.3). Catalysed by aconitate hydratase: acn, dmdA.
Step 3: Isocitrate => 2-Oxoglutarate. Isocitrate + NADP+ <=> Oxalosuccinate + NADPH + H+ (R01899, EC 1.1.1.42). Catalysed by isocitrate dehydrogenase: icd (L21SP5_03411). Then: Oxalosuccinate <=> 2-Oxoglutarate + CO2 (R00268, EC 1.1.1.42). Catalysed by isocitrate dehydrogenase: icd. Alternatively: Isocitrate + NADP+ <=> 2-Oxoglutarate + CO2 + NADPH + H+ (R00267, EC 1.1.1.42). Catalysed by isocitrate dehydrogenase: icd. Alternatively: Isocitrate + NAD+ <=> 2-Oxoglutarate + CO2 + NADH + H+ (R00709, EC 1.1.1.41). Catalysed by isocitrate dehydrogenase (NAD+): hicd (L21SP5_00839).
Step 4: 2-Oxoglutarate + Enzyme N6-(lipoyl)lysine => [Dihydrolipoyllysine-residue succinyltransferase] S-succinyldihydrolipoyllysine. 2-Oxoglutarate + Thiamin diphosphate <=> 3-Carboxy-1-hydroxypropyl-ThPP + CO2 (R00621, EC 1.2.4.2). Catalysed by 2-oxoglutarate dehydrogenase E1 component: sucA (L21SP5_03271). Then: 3-Carboxy-1-hydroxypropyl-ThPP + Enzyme N6-(lipoyl)lysine <=> [Dihydrolipoyllysine-residue succinyltransferase] S-succinyldihydrolipoyllysine + Thiamin diphosphate (R03316, EC 1.2.4.2). Catalysed by 2-oxoglutarate dehydrogenase E1 component: sucA. Alternatively: 2-Oxoglutarate + Enzyme N6-(lipoyl)lysine <=> [Dihydrolipoyllysine-residue succinyltransferase] S-succinyldihydrolipoyllysine + CO2 (R01700, EC 1.2.4.2). Catalysed by 2-oxoglutarate dehydrogenase E1 component: sucA.
Step 5: [Dihydrolipoyllysine-residue succinyltransferase] S-succinyldihydrolipoyllysine => Succinyl-CoA + Enzyme N6-(dihydrolipoyl)lysine. Succinyl-CoA + Enzyme N6-(dihydrolipoyl)lysine <=> CoA + [Dihydrolipoyllysine-residue succinyltransferase] S-succinyldihydrolipoyllysine (R02570, EC 2.3.1.61). Catalysed by 2-oxoglutarate dehydrogenase E2 component (dihydrolipoamide succinyltransferase): pdhC_1 (L21SP5_00502), pdhC_2 (L21SP5_01196), sucB (L21SP5_03272).
Step 6: Enzyme N6-(dihydrolipoyl)lysine => Enzyme N6-(lipoyl)lysine. Enzyme N6-(dihydrolipoyl)lysine + NAD+ <=> Enzyme N6-(lipoyl)lysine + NADH + H+ (R07618, EC 1.8.1.4). Catalysed by dihydrolipoyl dehydrogenase: lpdC (L21SP5_00805).
  Alternative to steps 4-5: 2-Oxoglutarate <=> Succinyl-CoA. 2 Reduced ferredoxin + Succinyl-CoA + CO2 + 2 H+ <=> 2 Oxidized ferredoxin + 2-Oxoglutarate + CoA (R01197, EC 1.2.7.11, 1.2.7.3). Catalysed by 2-oxoglutarate/2-oxoacid ferredoxin oxidoreductase subunit alpha: korA_1 (L21SP5_00350), korA_2 (L21SP5_02956); 2-oxoglutarate/2-oxoacid ferredoxin oxidoreductase subunit beta: korB_1 (L21SP5_00351), korB_2 (L21SP5_02957); 2-oxoglutarate ferredoxin oxidoreductase subunit delta: psaC (L21SP5_00349); 2-oxoglutarate ferredoxin oxidoreductase subunit gamma: L21SP5_00352.
Step 7: Succinyl-CoA <=> Succinate. ATP + Succinate + CoA <=> ADP + Orthophosphate + Succinyl-CoA (R00405, EC 6.2.1.5). Catalysed by succinyl-CoA synthetase alpha subunit: sucD (L21SP5_03518); succinyl-CoA synthetase beta subunit: sucC (L21SP5_02529).
Step 8: Succinate <=> Fumarate. Quinone + Succinate <=> Hydroquinone + Fumarate (R02164, EC 1.3.5.1). Catalysed by succinate dehydrogenase flavoprotein subunit: frdA (L21SP5_01813); succinate dehydrogenase iron-sulfur subunit: frdB (L21SP5_01814); succinate dehydrogenase cytochrome b subunit: L21SP5_01812.
Step 9: Fumarate <=> (S)-Malate. (S)-Malate <=> Fumarate + H2O (R01082, EC 4.2.1.2). Catalysed by fumarate hydratase, class II: fumC (L21SP5_02512).
Step 10: (S)-Malate <=> Oxaloacetate. (S)-Malate + NAD+ <=> Oxaloacetate + NADH + H+ (R00342, EC 1.1.1.37). Catalysed by malate dehydrogenase: mdh_1 (L21SP5_02966), mdh_2 (L21SP5_02967).

Pentose phosphate pathway, non-oxidative phase, fructose-6P => ribose-5P (module M00007, complete in this genome)
Step 1: D-Fructose 6-phosphate + D-Glyceraldehyde 3-phosphate <=> D-Erythrose 4-phosphate + D-Xylulose 5-phosphate (R01067, EC 2.2.1.1). Catalysed by transketolase: dxs_1 (L21SP5_00516), dxs_2 (L21SP5_01528), tktA_1 (L21SP5_01529), tktA_2 (L21SP5_03125).
Step 2: D-Erythrose 4-phosphate + D-Fructose 6-phosphate <=> Sedoheptulose 7-phosphate + D-Glyceraldehyde 3-phosphate. Sedoheptulose 7-phosphate + D-Glyceraldehyde 3-phosphate <=> D-Erythrose 4-phosphate + D-Fructose 6-phosphate (R08575, EC 2.2.1.2). Catalysed by transaldolase: tal (L21SP5_02627).
Step 3: Sedoheptulose 7-phosphate + D-Glyceraldehyde 3-phosphate <=> D-Ribose 5-phosphate + D-Xylulose 5-phosphate (R01641, EC 2.2.1.1). Catalysed by transketolase: dxs_1, dxs_2, tktA_1, tktA_2.
Step 4: D-Xylulose 5-phosphate <=> D-Ribulose 5-phosphate. D-Ribulose 5-phosphate <=> D-Xylulose 5-phosphate (R01529, EC 5.1.3.1). Catalysed by ribulose-phosphate 3-epimerase: rpe (L21SP5_01309).
Step 5: D-Ribulose 5-phosphate <=> D-Ribose 5-phosphate. D-Ribose 5-phosphate <=> D-Ribulose 5-phosphate (R01056, EC 5.3.1.6). Catalysed by ribose 5-phosphate isomerase B: rpiB (L21SP5_02069).

Glycine cleavage system (module M00621, complete in this genome)
Step 1: Glycine + Lipoylprotein <=> [Protein]-S8-aminomethyldihydrolipoyllysine + CO2 (R03425, EC 1.4.4.2). Catalysed by glycine cleavage system P protein (glycine dehydrogenase): gcvP (L21SP5_03498).
Step 2: [Protein]-S8-aminomethyldihydrolipoyllysine + Tetrahydrofolate <=> Dihydrolipoylprotein + 5,10-Methylenetetrahydrofolate + Ammonia (R04125, EC 2.1.2.10). Catalysed by glycine cleavage system T protein (aminomethyltransferase): gcvT (L21SP5_03536).
Step 3: Dihydrolipoylprotein => Lipoylprotein. Dihydrolipoylprotein + NAD+ <=> Lipoylprotein + NADH + H+ (R03815, EC 1.8.1.4). Catalysed by dihydrolipoyl dehydrogenase: lpdC.
Step 4: From the substrate of step 2: Glycine + Tetrahydrofolate => Ammonia + 5,10-Methylenetetrahydrofolate. Glycine + Tetrahydrofolate + NAD+ <=> 5,10-Methylenetetrahydrofolate + Ammonia + CO2 + NADH + H+ (R01221, EC 1.4.1.27). Catalysed by glycine cleavage system P protein (glycine dehydrogenase): gcvP; dihydrolipoyl dehydrogenase: lpdC; glycine cleavage system T protein (aminomethyltransferase): gcvT; glycine cleavage system H protein: gcvH (L21SP5_02253).

Pyruvate oxidation, pyruvate => acetyl-CoA (module M00307, complete in this genome)
Step 1: Pyruvate + Thiamin diphosphate => 2-(alpha-Hydroxyethyl)thiamine diphosphate. Reaction R00014. No gene is listed for this step.
Step 2: 2-(alpha-Hydroxyethyl)thiamine diphosphate + Enzyme N6-(lipoyl)lysine => [Dihydrolipoyllysine-residue acetyltransferase] S-acetyldihydrolipoyllysine + Thiamin diphosphate. Reaction R03270. No gene is listed for this step.
Step 3: [Dihydrolipoyllysine-residue acetyltransferase] S-acetyldihydrolipoyllysine => Acetyl-CoA + Enzyme N6-(dihydrolipoyl)lysine. Reaction R02569. No gene is listed for this step.
  Alternative to steps 1-3: Pyruvate => Acetyl-CoA. Pyruvate + CoA + NAD+ <=> Acetyl-CoA + CO2 + NADH + H+ (R00209, EC 1.2.1.104). Catalysed by dihydrolipoyl dehydrogenase: lpdC. Alternatively: 2 Reduced ferredoxin + Acetyl-CoA + CO2 + 2 H+ <=> 2 Oxidized ferredoxin + Pyruvate + CoA (R01196, EC 1.2.7.1, 1.2.7.11). Catalysed by 2-oxoglutarate/2-oxoacid ferredoxin oxidoreductase subunit alpha: korA_1, korA_2; 2-oxoglutarate/2-oxoacid ferredoxin oxidoreductase subunit beta: korB_1, korB_2; pyruvate-ferredoxin/flavodoxin oxidoreductase: nifJ (L21SP5_03073). Alternatively: Pyruvate + CoA + Oxidized flavodoxin <=> Acetyl-CoA + CO2 + Reduced flavodoxin (R10866, EC 1.2.8.1). Catalysed by pyruvate-ferredoxin/flavodoxin oxidoreductase: nifJ.
Step 4: Enzyme N6-(dihydrolipoyl)lysine => Enzyme N6-(lipoyl)lysine. Reaction R07618 (lpdC), as in step 6 of module M00009.

Cysteine biosynthesis, serine => cysteine (module M00021, complete in this genome)
Step 1: L-Serine => O-Acetyl-L-serine. L-Serine + Acetyl-CoA <=> O-Acetyl-L-serine + CoA (R00586, EC 2.3.1.30). Catalysed by serine O-acetyltransferase: cysE (L21SP5_01865).
Step 2: O-Acetyl-L-serine + Hydrogen sulfide => L-Cysteine. O-Acetyl-L-serine + Hydrogen sulfide <=> L-Cysteine + Acetate (R00897, EC 2.5.1.47). Catalysed by cysteine synthase: cysK_1 (L21SP5_01867), cysK_2 (L21SP5_02722).

Phosphate acetyltransferase-acetate kinase pathway, acetyl-CoA => acetate (module M00579, complete in this genome)
Step 1: Acetyl-CoA <=> Acetyl phosphate. Acetyl-CoA + Orthophosphate <=> CoA + Acetyl phosphate (R00230, EC 2.3.1.8). Catalysed by phosphate acetyltransferase: pta_1 (L21SP5_02909).
Step 2: Acetyl phosphate <=> Acetate. ATP + Acetate <=> ADP + Acetyl phosphate (R00315, EC 2.7.2.1). Catalysed by acetate kinase: ackA (L21SP5_02911).

CAM (Crassulacean acid metabolism), light (module M00169, complete in this genome)
Step 1: (S)-Malate <=> Pyruvate + CO2. (S)-Malate + NADP+ <=> Pyruvate + CO2 + NADPH + H+ (R00216, EC 1.1.1.40). Catalysed by malate dehydrogenase (oxaloacetate-decarboxylating)(NADP+): maeB (L21SP5_01131).
Step 2: Pyruvate => Phosphoenolpyruvate. ATP + Pyruvate + Orthophosphate <=> AMP + Phosphoenolpyruvate + Diphosphate (R00206, EC 2.7.9.1). Catalysed by pyruvate, orthophosphate dikinase: ppdK (L21SP5_00379).

Reductive citrate cycle (Arnon-Buchanan cycle) (module M00173, partly present)
Step 1: Acetyl-CoA <=> Pyruvate. Reaction R01196 (korA_1, korA_2, korB_1, korB_2, nifJ), as in the alternative to steps 1-3 of module M00307. Alternatively: Reaction R10866 (nifJ), as in the alternative to steps 1-3 of module M00307.
Step 2: Pyruvate => Phosphoenolpyruvate. Reaction R00206 (ppdK), as in step 2 of module M00169.
Step 3: Phosphoenolpyruvate => Oxaloacetate. Orthophosphate + Oxaloacetate <=> H2O + Phosphoenolpyruvate + CO2 (R00345, EC 4.1.1.31). Catalysed by phosphoenolpyruvate carboxylase: ppc (L21SP5_02554).
  Alternative to steps 2-3: Pyruvate => Oxaloacetate. ATP + Pyruvate + HCO3- <=> ADP + Orthophosphate + Oxaloacetate (R00344, EC 6.4.1.1). Catalysed by pyruvate carboxylase subunit A: cfiB (L21SP5_03751).
Step 4: Oxaloacetate <=> (S)-Malate. Reaction R00342 (mdh_1, mdh_2), as in step 10 of module M00009.
Step 5: (S)-Malate <=> Fumarate. Reaction R01082 (fumC), as in step 9 of module M00009.
Step 6: Fumarate <=> Succinate. Reaction R02164 (frdA, frdB, L21SP5_01812), as in step 8 of module M00009.
Step 7: Succinate <=> Succinyl-CoA. Reaction R00405 (sucD, sucC), as in step 7 of module M00009.
Step 8: Succinyl-CoA <=> 2-Oxoglutarate. Reaction R01197 (korA_1, korA_2, korB_1, korB_2, psaC, L21SP5_00352), as in the alternative to steps 4-5 of module M00009.
Step 9: 2-Oxoglutarate <=> Isocitrate. Reaction R00267 (icd), as in step 3 of module M00009.
Step 10: Isocitrate => cis-Aconitate. Reaction R01900 (acn, dmdA), as in step 2 of module M00009.
Step 11: cis-Aconitate => Citrate. Reaction R01325 (acn, dmdA), as in step 2 of module M00009.
Step 12: Citrate => (3S)-Citryl-CoA. Reaction R01322. No gene is listed for this step.
Step 13: (3S)-Citryl-CoA => Oxaloacetate + Acetyl-CoA. Reaction R00354. No gene is listed for this step.

Reductive pentose phosphate cycle (Calvin cycle) (module M00165, partly present)
Step 1: CO2 + D-Ribulose 1,5-bisphosphate => 3-Phospho-D-glycerate. Reaction R00024. No gene is listed for this step.
Step 2: 3-Phospho-D-glycerate <=> 3-Phospho-D-glyceroyl phosphate. Reaction R01512 (pgk), as in step 7 of module M00001.
Step 3: 3-Phospho-D-glyceroyl phosphate <=> D-Glyceraldehyde 3-phosphate. Reaction R01061 (gap), as in step 6 of module M00001.
Step 4: D-Glyceraldehyde 3-phosphate <=> Glycerone phosphate. Reaction R01015 (pgk_tpi), as in step 5 of module M00001.
Step 5: D-Glyceraldehyde 3-phosphate + Glycerone phosphate <=> D-Fructose 1,6-bisphosphate. Reaction R01068 (fbaA, fbaB), as in step 4 of module M00001.
Step 6: D-Fructose 1,6-bisphosphate => D-Fructose 6-phosphate. D-Fructose 1,6-bisphosphate + H2O <=> D-Fructose 6-phosphate + Orthophosphate (R00762, EC 3.1.3.11). Catalysed by fructose-1,6-bisphosphatase I: fbp_3 (L21SP5_02078).
Step 7: D-Fructose 6-phosphate + D-Glyceraldehyde 3-phosphate <=> D-Erythrose 4-phosphate + D-Xylulose 5-phosphate. Reaction R01067 (dxs_1, dxs_2, tktA_1, tktA_2), as in step 1 of module M00007.
Step 8: D-Erythrose 4-phosphate + Glycerone phosphate => Sedoheptulose 1,7-bisphosphate. Sedoheptulose 1,7-bisphosphate <=> Glycerone phosphate + D-Erythrose 4-phosphate (R01829, EC 4.1.2.13). Catalysed by fructose-bisphosphate aldolase, class II: fbaA; fructose-bisphosphate aldolase, class I: fbaB.
Step 9: From the product of step 7: D-Erythrose 4-phosphate + D-Fructose 6-phosphate <=> Sedoheptulose 7-phosphate + D-Glyceraldehyde 3-phosphate. Reaction R08575 (tal), as in step 2 of module M00007.
Step 10: From the product of step 8: Sedoheptulose 1,7-bisphosphate => Sedoheptulose 7-phosphate. Reaction R01845. No gene is listed for this step.
Step 11: Sedoheptulose 7-phosphate + D-Glyceraldehyde 3-phosphate <=> D-Ribose 5-phosphate + D-Xylulose 5-phosphate. Reaction R01641 (dxs_1, dxs_2, tktA_1, tktA_2), as in step 3 of module M00007.
Step 12: D-Ribose 5-phosphate <=> D-Ribulose 5-phosphate. Reaction R01056 (rpiB), as in step 5 of module M00007.
Step 13: From the product of step 11: D-Xylulose 5-phosphate <=> D-Ribulose 5-phosphate. Reaction R01529 (rpe), as in step 4 of module M00007.
Step 14: D-Ribulose 5-phosphate => D-Ribulose 1,5-bisphosphate. Reaction R01523. No gene is listed for this step.

Propanoyl-CoA metabolism, propanoyl-CoA => succinyl-CoA (module M00741, partly present)
Step 1: Propanoyl-CoA => (S)-Methylmalonyl-CoA. ATP + Propanoyl-CoA + HCO3- <=> ADP + Orthophosphate + (S)-Methylmalonyl-CoA (R01859, EC 6.4.1.3). Catalysed by propionyl-CoA carboxylase beta subunit: accD5_1 (L21SP5_01367).
Step 2: (S)-Methylmalonyl-CoA => (R)-Methylmalonyl-CoA. (R)-Methylmalonyl-CoA <=> (S)-Methylmalonyl-CoA (R02765, EC 5.1.99.1). Catalysed by methylmalonyl-CoA/ethylmalonyl-CoA epimerase: L21SP5_03932.
Step 3: (R)-Methylmalonyl-CoA <=> Succinyl-CoA (R00833, EC 5.4.99.2). Catalysed by methylmalonyl-CoA mutase: mutA (L21SP5_03398), mutB (L21SP5_03399).

Serine biosynthesis, glycerate-3P => serine (module M00020, partly present)
Step 1: 3-Phospho-D-glycerate => 3-Phosphonooxypyruvate. 3-Phospho-D-glycerate + NAD+ <=> 3-Phosphonooxypyruvate + NADH + H+ (R01513, EC 1.1.1.95). Catalysed by D-3-phosphoglycerate dehydrogenase / 2-oxoglutarate reductase: serA_1 (L21SP5_00066), serA_2 (L21SP5_02076).
Step 2: 3-Phosphonooxypyruvate => O-Phospho-L-serine. O-Phospho-L-serine + 2-Oxoglutarate <=> 3-Phosphonooxypyruvate + L-Glutamate (R04173, EC 2.6.1.52). Catalysed by phosphoserine aminotransferase: serC (L21SP5_00067).
Step 3: O-Phospho-L-serine => L-Serine. Reaction R00582. No gene is listed for this step.

Further reactions
  Acetyl-CoA => Malonyl-CoA. ATP + Acetyl-CoA + HCO3- <=> ADP + Orthophosphate + Malonyl-CoA (R00742, EC 6.4.1.2). Catalysed by acetyl-CoA carboxylase, biotin carboxylase subunit: accA1_2 (L21SP5_01369).
  Crotonoyl-CoA <=> (S)-3-Hydroxybutanoyl-CoA. (S)-3-Hydroxybutanoyl-CoA <=> Crotonoyl-CoA + H2O (R03026, EC 4.2.1.150). Catalysed by short-chain-enoyl-CoA hydratase: echA8_2 (L21SP5_02613), paaF (L21SP5_03252).
  Acetoacetyl-CoA <=> Acetyl-CoA. 2 Acetyl-CoA <=> CoA + Acetoacetyl-CoA (R00238, EC 2.3.1.9). Catalysed by acetyl-CoA C-acetyltransferase: pcaF (L21SP5_02611), thlA (L21SP5_03417).
  (2S)-Ethylmalonyl-CoA <=> (2R)-Ethylmalonyl-CoA (R09979, EC 5.1.99.1). Catalysed by methylmalonyl-CoA/ethylmalonyl-CoA epimerase: L21SP5_03932.
  L-Malyl-CoA => (S)-Malate. L-Malyl-CoA + H2O <=> (S)-Malate + CoA (R10612, EC 3.1.2.30). Catalysed by (3S)-malyl-CoA thioesterase: mcl2 (L21SP5_01621).
  Glycine => L-Serine. 5,10-Methylenetetrahydrofolate + Glycine + H2O <=> Tetrahydrofolate + L-Serine (R00945, EC 2.1.2.1). Catalysed by glycine hydroxymethyltransferase: glyA (L21SP5_03491).
  Coenzyme M 7-mercaptoheptanoylthreonine-phosphate heterodisulfide => Coenzyme B + Coenzyme M. Coenzyme M 7-mercaptoheptanoylthreonine-phosphate heterodisulfide + Dihydromethanophenazine <=> Coenzyme B + Coenzyme M + Methanophenazine (R04540, EC 1.8.98.1). Catalysed by heterodisulfide reductase subunit D: L21SP5_02604.
  Formate + Tetrahydrofolate => 10-Formyltetrahydrofolate. Tetrahydrofolate + Formate + ATP <=> ADP + Orthophosphate + 10-Formyltetrahydrofolate (R00943, EC 6.3.4.3). Catalysed by formate--tetrahydrofolate ligase: fhs (L21SP5_03345).
  10-Formyltetrahydrofolate => 5,10-Methenyltetrahydrofolate. 5,10-Methenyltetrahydrofolate + H2O <=> 10-Formyltetrahydrofolate + H+ (R01655, EC 3.5.4.9). Catalysed by methylenetetrahydrofolate dehydrogenase (NADP+) / methenyltetrahydrofolate cyclohydrolase: folD (L21SP5_01154).
  5,10-Methenyltetrahydrofolate => 5,10-Methylenetetrahydrofolate. 5,10-Methylenetetrahydrofolate + NADP+ <=> 5,10-Methenyltetrahydrofolate + NADPH (R01220, EC 1.5.1.5). Catalysed by methylenetetrahydrofolate dehydrogenase (NADP+) / methenyltetrahydrofolate cyclohydrolase: folD.
  5,10-Methylenetetrahydrofolate => 5-Methyltetrahydrofolate. 5-Methyltetrahydrofolate + NAD+ <=> 5,10-Methylenetetrahydrofolate + NADH + H+ (R07168, EC 1.5.1.54). Catalysed by methylenetetrahydrofolate reductase (NADH): metF (L21SP5_03805).
  Oxaloacetate => Phosphoenolpyruvate. ATP + Oxaloacetate <=> ADP + Phosphoenolpyruvate + CO2 (R00341, EC 4.1.1.49). Catalysed by phosphoenolpyruvate carboxykinase (ATP): pckA (L21SP5_02886).
  D-Ribose 5-phosphate <=> 5-Phospho-alpha-D-ribose 1-diphosphate. ATP + D-Ribose 5-phosphate <=> AMP + 5-Phospho-alpha-D-ribose 1-diphosphate (R01049, EC 2.7.6.1). Catalysed by ribose-phosphate pyrophosphokinase: prs (L21SP5_02940).
  (Z)-But-2-ene-1,2,3-tricarboxylate <=> (2S,3R)-3-Hydroxybutane-1,2,3-tricarboxylate. (2S,3R)-3-Hydroxybutane-1,2,3-tricarboxylate <=> (Z)-But-2-ene-1,2,3-tricarboxylate + H2O (R04425, EC 4.2.1.99). Catalysed by aconitate hydratase A / 2-methylisocitrate dehydratase: acn.
  (S)-3-Hydroxybutanoyl-CoA <=> Acetoacetyl-CoA. (S)-3-Hydroxybutanoyl-CoA + NADP+ <=> Acetoacetyl-CoA + NADPH + H+ (R01976, EC 1.1.1.157). Catalysed by 3-hydroxybutyryl-CoA dehydrogenase: mmgB_1 (L21SP5_02612), mmgB_2 (L21SP5_02910).
  2-Oxoglutarate => Succinyl-CoA. 2-Oxoglutarate + CoA + NAD+ <=> Succinyl-CoA + CO2 + NADH + H+ (R08549, EC 1.2.1.105). Catalysed by 2-oxoglutarate dehydrogenase E1 component: sucA; dihydrolipoyl dehydrogenase: lpdC; 2-oxoglutarate dehydrogenase E2 component (dihydrolipoamide succinyltransferase): pdhC_1, pdhC_2, sucB.
  alpha-D-Glucose 6-phosphate <=> beta-D-Fructose 6-phosphate (R02740, EC 5.3.1.9). Catalysed by glucose-6-phosphate isomerase: pgi.
  L-Serine => Ammonia + Pyruvate. L-Serine <=> Pyruvate + Ammonia (R00220, EC 4.3.1.17, 4.3.1.19). Catalysed by L-serine dehydratase: tdcG (L21SP5_03341); threonine dehydratase: psdht (L21SP5_02250).
  Ammonia => Carbamoyl phosphate. ATP + Ammonia + HCO3- <=> ADP + Carbamoyl phosphate + H2O (R00150, EC 2.7.2.2). Catalysed by carbamate kinase: arcC1 (L21SP5_00277).
  Formate => CO2. Formate + NAD+ <=> H+ + CO2 + NADH (R00519, EC 1.17.1.9). Catalysed by formate dehydrogenase major subunit: gltD_1 (L21SP5_00362).

Modules complete in this genome
  Cysteine biosynthesis, serine => cysteine (M00021)
  Citrate cycle, first carbon oxidation, oxaloacetate => 2-oxoglutarate (M00010)
  Citrate cycle, second carbon oxidation, 2-oxoglutarate => oxaloacetate (M00011)
  Glycolysis, core module involving three-carbon compounds (M00002)
  PRPP biosynthesis, ribose-5P => PRPP (M00005)
  Glycolysis (Embden-Meyerhof pathway), glucose => pyruvate (M00001)
  Pentose phosphate pathway, non-oxidative phase, fructose-6P => ribose-5P (M00007)
  Citrate cycle (TCA cycle, Krebs cycle) (M00009)
  Glycine cleavage system (M00621)
  Phosphate acetyltransferase-acetate kinase pathway, acetyl-CoA => acetate (M00579)
  CAM (Crassulacean acid metabolism), dark (M00168)
  Pyruvate oxidation, pyruvate => acetyl-CoA (M00307)
  CAM (Crassulacean acid metabolism), light (M00169)
